One subsystem of GCA_023347275.1 (dienerlab/2026_strain_course), a genome-scale metabolic model of an organism or community that the file does not name: 9 reactions and 3 genes.

1. ATP:L-glutamate 5-phosphotransferase, EC 2.7.2.11
   ATP + L-Glutamate ⇌ ADP + L-Glutamyl 5-phosphate  (cytosol)
   Genes: CP094468_1_790

2. L-glutamate-5-semialdehyde:NADP+ 5-oxidoreductase (phosphorylating), EC 1.2.1.41
   H+ + NADPH + L-Glutamyl 5-phosphate → Phosphate + NADP + L-Glutamate5-semialdehyde  (cytosol)
   Genes: CP094468_1_789

3. L-glutamate 5-semialdehyde dehydratase (spontaneous)
   L-Glutamate5-semialdehyde → H2O + H+ + 1-Pyrroline-5-carboxylate  (cytosol)

4. L-Proline:NAD+ 5-oxidoreductase, EC 1.5.1.2
   2 H+ + NADH + 1-Pyrroline-5-carboxylate → NAD + L-Proline  (cytosol)
   Genes: CP094468_1_791

5. proline oxidase, EC 1.5.1.2
   L-Proline + Ubiquinone-8 → H+ + 1-Pyrroline-5-carboxylate + Ubiquinol-8  (cytosol)
   Genes: CP094468_1_791

6. L-Proline:NADP+ 5-oxidoreductase, EC 1.5.1.2
   2 H+ + NADPH + 1-Pyrroline-5-carboxylate → NADP + L-Proline  (cytosol)
   Genes: CP094468_1_791

7. trans-4-Hydroxy-L-proline:NAD+ 5-oxidoreductase, EC 1.5.1.2
   NAD + trans-4-Hydroxy-L-proline → 2 H+ + NADH + 3-Hydroxy-L-1-pyrroline-5-carboxylate  (cytosol)
   Genes: CP094468_1_791

8. trans-4-Hydroxy-L-proline:NADP+ 5-oxidoreductase, EC 1.5.1.2
   NADP + trans-4-Hydroxy-L-proline → 2 H+ + NADPH + 3-Hydroxy-L-1-pyrroline-5-carboxylate  (cytosol)
   Genes: CP094468_1_791

9. (S)-4-Amino-5-oxopentanoate:NADP+ 5-oxidoreductase, EC 1.2.1.41
   NADPH + L-Glutamyl 1-phosphate → Phosphate + NADP + L-Glutamate1-semialdehyde  (cytosol)
   Genes: CP094468_1_789

Subsystem: L-proline biosynthesis I